One subsystem of 872328.3 (emmamglass/ProbioticsAndWomensHealth), a genome-scale metabolic model of Lactobacillus hominis DSM 23910 = CRBIP 24.179: 6 reactions and 7 genes.
The model file names no subsystems; reactions are grouped by the subsystem or pathway that their identifiers have in BiGG, VMH, KEGG or MetaCyc, so a group may be only a fragment of its pathway.
The model names genes by KEGG entries, such as lpw:LpgJCM5343_03480. These are probably homologs, not this organism's own genes.

- Pyruvate + Glyceraldehyde3-phosphate + H+ → CO2 + 1-deoxy-D-xylulose5-phosphate in the cytosol. 1-Deoxy-D-Xylulose-5-Phosphate Synthase (EC 2.2.1.7), encoded by lpw:LpgJCM5343_03480.
- Toxopyrimidine + ATP ⇌ ADP + H+ + 4-Amino-5-phosphomethyl-2-methylpyrimidine in the cytosol. Hydroxymethylpyrimidine Kinase (Phosphorylating) (EC 2.7.1.49), encoded by ljh:LJP_1698.
- 4-Amino-5-phosphomethyl-2-methylpyrimidine + ATP ⇌ 4-Amino-2-methyl-5-diphosphomethylpyrimidine + ADP in the cytosol. Hydroxymethylpyrimidine Phosphokinase (EC 2.7.4.7), encoded by ljh:LJP_1698.
- Thiamine phosphate + H2O → Thiamin + Phosphate + H+ in the cytosol. Rxnqt-4191.D (EC 3.1.3.-, 3.1.3.100, 3.1.3.2), encoded by psuu:Psuf_007680 or prs:B9H02_09345 or lpw:LpgJCM5343_07180 or llm:llmg_1854.
- ATP + Thiamin ⇌ AMP + TPP + H+ in the cytosol. Thiamine Pyrophosphokinase (EC 2.7.6.2), encoded by lpw:LpgJCM5343_07200.
- TPP + H2O ⇌ Phosphate + H+ + Thiamine phosphate in the cytosol. Thiamin Diphosphate Phosphohydrolase (EC 3.6.1.15), encoded by psuu:Psuf_007680 or prs:B9H02_09345 or lpw:LpgJCM5343_07180.

Subsystem: Thiamine metabolism